Cardiolipin Biosynthesis CL(a-13:0/i-21:0/i-19:0/i-14:0) (SMP0048395, PW049301)

Organism: Homo sapiens
Category: Disease

Summary:
Cardiolipin (CL) is an important component of the inner mitochondrial membrane where it constitutes about 20% of the total lipid composition. It is essential for the optimal function of numerous enzymes that are involved in mitochondrial energy metabolism. (Wikipedia) Cardiolipin biosynthesis occurs mainly in the mitochondria, but there also exists an alternative synthesis route for CDP-diacylglycerol that takes place in the endoplasmic reticulum. This second route may supplement this pathway. All membrane-localized enzymes are coloured dark green in the image. First, dihydroxyacetone phosphate (or glycerone phosphate) from glycolysis is used by the cytosolic enzyme glycerol-3-phosphate dehydrogenase [NAD(+)] to synthesize sn-glycerol 3-phosphate. Second, the mitochondrial outer membrane enzyme glycerol-3-phosphate acyltransferase esterifies an acyl-group to the sn-1 position of sn-glycerol 3-phosphate to form 1-acyl-sn-glycerol 3-phosphate (lysophosphatidic acid or LPA). Third, the enzyme 1-acyl-sn-glycerol-3-phosphate acyltransferase converts LPA into phosphatidic acid (PA or 1,2-diacyl-sn-glycerol 3-phosphate) by esterifying an acyl-group to the sn-2 position of the glycerol backbone. PA is then transferred to the inner mitochondrial membrane to continue cardiolipin synthesis. Fourth, magnesium-dependent phosphatidate cytidylyltransferase catalyzes the conversion of PA into CDP-diacylglycerol. Fifth, CDP-diacylglycerol--glycerol-3-phosphate 3-phosphatidyltransferase synthesizes phosphatidylglycerophosphate (PGP). Sixth, phosphatidylglycerophosphatase and protein-tyrosine phosphatase dephosphorylates PGP to form phosphatidylglycerol (PG). Last, cardiolipin synthase catalyzes the synthesis of cardiolipin by transferring a phosphatidyl group from a second CDP-diacylglycerol to PG. It requires a divalent metal cation cofactor. Newly synthesized cardiolipins undergo remodeling, a process carried out by the enzyme tafazzin. A mutated tafazzin gene disrupts this post-synthetic remodeling and causes Barth syndrome (BTHS), an X-linked human disease (PMID: 16973164). BTHS patients seem to lack acyl specificity and consequently, many potential cardiolipin species can exist (PMID: 16226238).

Proteins:
Phosphatidate cytidylyltransferase 2 (CDS2, O95674); Cardiolipin synthase (CRLS1, Q9UJA2); CDP-diacylglycerol--glycerol-3-phosphate 3-phosphatidyltransferase, mitochondrial (PGS1, Q32NB8); Glycerol-3-phosphate acyltransferase 1, mitochondrial (GPAM, Q9HCL2); Glycerol-3-phosphate dehydrogenase [NAD(+)], cytoplasmic (GPD1, P21695); Phosphatidylglycerophosphatase and protein-tyrosine phosphatase 1 (PTPMT1, Q8WUK0); 1-acyl-sn-glycerol-3-phosphate acyltransferase epsilon (AGPAT5, Q9NUQ2)

Metabolites:
Anteisotridecanoyl-CoA; CDP-DG(a-13:0/i-21:0); CDP-DG(i-19:0/i-14:0); CL(a-13:0/i-21:0/i-19:0/i-14:0); Coenzyme A; Cytidine monophosphate; Cytidine triphosphate; Dihydroxyacetone phosphate; Glycerol 3-phosphate; Hydrogen Ion; Isoheneicosanoyl-CoA; LPA(a-13:0/0:0); NAD; NADH; PA(a-13:0/i-21:0); PG(a-13:0/i-21:0); PGP(a-13:0/i-21:0); Phosphate; Pyrophosphate; Water

Steps:
1. NADH + Dihydroxyacetone phosphate + Hydrogen Ion => NAD + Glycerol 3-phosphate; catalyst: Glycerol-3-phosphate dehydrogenase [NAD(+)], cytoplasmic (GPD1)
2. Anteisotridecanoyl-CoA + Glycerol 3-phosphate => Coenzyme A + LPA(a-13:0/0:0); catalyst: Glycerol-3-phosphate acyltransferase 1, mitochondrial (GPAM)
3. Isoheneicosanoyl-CoA + LPA(a-13:0/0:0) => Coenzyme A + PA(a-13:0/i-21:0); catalyst: 1-acyl-sn-glycerol-3-phosphate acyltransferase epsilon (AGPAT5)
4. Cytidine triphosphate + PA(a-13:0/i-21:0) => CDP-DG(a-13:0/i-21:0) + Pyrophosphate; catalyst: Phosphatidate cytidylyltransferase 2 (CDS2); EC 2.7.7.41
5. CDP-DG(a-13:0/i-21:0) + Glycerol 3-phosphate => Cytidine monophosphate + PGP(a-13:0/i-21:0); catalyst: CDP-diacylglycerol--glycerol-3-phosphate 3-phosphatidyltransferase, mitochondrial (PGS1); EC 2.7.8.5
6. PGP(a-13:0/i-21:0) + Water => PG(a-13:0/i-21:0) + Phosphate; catalyst: Phosphatidylglycerophosphatase and protein-tyrosine phosphatase 1 (PTPMT1)
7. PG(a-13:0/i-21:0) + CDP-DG(i-19:0/i-14:0) => Cytidine monophosphate + CL(a-13:0/i-21:0/i-19:0/i-14:0); catalyst: Cardiolipin synthase (CRLS1)

Linked pathways:
Glycolysis via Dihydroxyacetone phosphate

References:
PMID 16678169, PMID 21173190, PMID 22409430, PMID 18238778, PMID 16460752, PMID 24549054, PMID 7772607, PMID 14702039, PMID 17974005